Beta oxidation of poly-unsaturated fatty acids (mitochondrial) in Homo sapiens
Subsystem of model_modified (SysBioChalmers/EnzymeConstrained_humanModels), a genome-scale metabolic model of Homo sapiens. It holds 22 reactions and 11 genes.

reaction | equation | compartment | EC | gene rule | PMID
HMR_1174 | 3-oxo-10(R)-hydroxy-octadeca-(6E,8E,12Z)-trienoate + CoA -> 8(R)-hydroxy-hexadeca-(4E,6E,10Z)-trienoate + acetyl-CoA | mitochondria | 2.3.1.16, 1.1.1.211 | HADHA and HADHB and ACAA2 | 11356170
HMR_1175 | 8(R)-hydroxy-hexadeca-(4E,6E,10Z)-trienoate + O2 -> 8(R)-hydroxy-hexadeca-(2E,4E,6E,10Z)-tetraenoate + H2O2 | mitochondria | 1.3.3.6 | ACOX3 or ACOX1 | 11356170
HMR_1176 | 8(R)-hydroxy-hexadeca-(2E,4E,6E,10Z)-tetraenoate + H+ + NADPH -> 8(R)-hydroxy-hexadeca-(2E,6E,10Z)-trienoate + NADP+ | mitochondria | 1.3.1.34 | DECR1 or DECR2 | 11356170
HMR_1177 | 8(R)-hydroxy-hexadeca-(2E,6E,10Z)-trienoate + H2O -> 3(S),8(R)-dihydroxy-(6E,10Z)-hexadecadienoate | mitochondria | 4.2.1.17 | HADHA and EHHADH and ECHS1 | 11356170
HMR_1178 | 3(S),8(R)-dihydroxy-(6E,10Z)-hexadecadienoate + NAD+ -> 3-oxo-8(R)-hydroxy-hexadeca-(6E,10Z)-dienoate + H+ + NADH | mitochondria | 1.1.1.35, 1.1.1.211 | HSD17B10 and HADHA and HADH | 11356170
HMR_1179 | 3-oxo-8(R)-hydroxy-hexadeca-(6E,10Z)-dienoate + CoA -> 6(R)-hydroxy-tetradeca-(4E,8Z)-dienoate + acetyl-CoA | mitochondria | 2.3.1.16, 1.1.1.211 | HADHA and HADHB and ACAA2 | 11356170
HMR_1180 | 6(R)-hydroxy-tetradeca-(4E,8Z)-dienoate + O2 -> 6(R)-hydroxy-tetradeca-(2E,4E,8Z)-trienoate + H2O2 | mitochondria | 1.3.3.6 | ACOX3 or ACOX1 | 11356170
HMR_1181 | 6(R)-hydroxy-tetradeca-(2E,4E,8Z)-trienoate + H+ + NADPH <-> 6(R)-hydroxy-tetradeca-(2E,8Z)-dienoate + NADP+ | mitochondria | 1.3.1.34 | DECR1 or DECR2 | 11356170
HMR_1182 | 6(R)-hydroxy-tetradeca-(2E,8Z)-dienoate + H2O -> 3(S),6(R)-dihydroxy-tetradec-(8Z)-enoate | mitochondria | 4.2.1.17 | HADHA and EHHADH and ECHS1 | 11356170
HMR_1183 | 3(S),6(R)-dihydroxy-tetradec-(8Z)-enoate + NAD+ -> 3-oxo-6(R)-hydroxy-tetradec-8-cis-enoate + H+ + NADH | mitochondria | 1.1.1.35, 1.1.1.211 | HSD17B10 and HADHA and HADH | 11356170
HMR_1184 | 3-oxo-6(R)-hydroxy-tetradec-8-cis-enoate + CoA -> 4(R)-hydroxy-dodec-(6Z)-enoate + acetyl-CoA | mitochondria | 2.3.1.16, 1.1.1.211 | HADHA and HADHB and ACAA2 | 11356170
HMR_1221 | 3-oxo-8(S)-hydroxy-hexadeca-(6E,10Z)-dienoate + CoA <-> 6(S)-hydroxy-tetradeca-(4E,8Z)-dienoate + acetyl-CoA | mitochondria | 2.3.1.16, 1.1.1.211 | HADHA and HADHB and ACAA2 | 11356170
HMR_1223 | 6(S)-hydroxy-tetradeca-(4E,8Z)-dienoate + O2 -> 6(S)-hydroxy-tetradeca-(2E,4E,8Z)-trienoate + H2O2 | mitochondria | 1.3.3.6 | ACOX3 or ACOX1 | 11356170
HMR_1222 | 6(S)-hydroxy-tetradeca-(2E,4E,8Z)-trienoate + H+ + NADPH <-> 6(S)-hydroxy-tetradeca-(2E,8Z)-dienoate + NADP+ | mitochondria | 1.3.1.34 | DECR1 or DECR2 | 11356170
HMR_1224 | 6(S)-hydroxy-tetradeca-(2E,8Z)-dienoate + H2O -> 3(S),6(S)-dihydroxy-tetradec-(8Z)-enoate | mitochondria | 4.2.1.17 | HADHA and EHHADH and ECHS1 | 11356170
HMR_1225 | 3(S),6(S)-dihydroxy-tetradec-(8Z)-enoate + NAD+ -> 3-oxo-6(S)-hydroxy-tetradec-(8Z)-enoate + H+ + NADH | mitochondria | 1.1.1.35, 1.1.1.211 | HSD17B10 and HADHA and HADH | 11356170
HMR_1226 | 3-oxo-6(S)-hydroxy-tetradec-(8Z)-enoate + CoA -> 4(S)-hydroxy-dodec-(6Z)-enoate + acetyl-CoA | mitochondria | 2.3.1.16, 1.1.1.211 | HADHA and HADHB and ACAA2 | 11356170
HMR_1216 | 3-oxo-10(S)-hydroxy-octadeca-(6E,8E,12Z)-trienoate + CoA -> 8(S)-hydroxy-hexadeca-(4E,6E,10Z)-trienoate + acetyl-CoA | mitochondria | 2.3.1.16, 1.1.1.211 | HADHA and HADHB and ACAA2 | 11356170
HMR_1217 | 8(S)-hydroxy-hexadeca-(4E,6E,10Z)-trienoate + O2 -> 8(S)-hydroxy-hexadeca-(2E,4E,6E,10Z)-tetraenoate + H2O2 | mitochondria | 1.3.3.6 | ACOX3 or ACOX1 | 11356170
HMR_1218 | 8(S)-hydroxy-hexadeca-(2E,4E,6E,10Z)-tetraenoate + H+ + NADPH -> 8(S)-hydroxy-hexadeca-(2E,6E,10Z)-trienoate + NADP+ | mitochondria | 1.3.1.34 | DECR1 or DECR2 | 11356170
HMR_1219 | 3(S),8(S)-dihydroxy-(6E,10Z)-hexadecadienoate <-> 8(S)-hydroxy-hexadeca-(2E,6E,10Z)-trienoate + H2O | mitochondria | 4.2.1.17 | HADHA and EHHADH and ECHS1 | 11356170
HMR_1220 | 3(S),8(S)-dihydroxy-(6E,10Z)-hexadecadienoate + NAD+ <-> 3-oxo-8(S)-hydroxy-hexadeca-(6E,10Z)-dienoate + H+ + NADH | mitochondria | 1.1.1.35, 1.1.1.211 | HSD17B10 and HADHA and HADH | 11356170